Pathway: Biosynthesis of secondary metabolites - Polyodon spathula (Mississippi paddlefish) (part 1 of 3)
KEGG pathway pspa01110
Organism: Polyodon spathula (Mississippi paddlefish) (Eukaryotes > Animals > Fishes > other Actinopterygii)
Derived from the reference map by orthology, which does not show that the pathway is active here.
Class: Pathway map

## Heme biosynthesis, animals and fungi, glycine => heme (module M00868, complete in this genome)
1) Glycine <=> 5-Aminolevulinate. Succinyl-CoA + Glycine <=> 5-Aminolevulinate + CoA + CO2 (R00830, EC 2.3.1.37). Catalysed by 5-aminolevulinate synthase: 121298003, 121305518, 121328768, 121328871.
2) 5-Aminolevulinate <=> Porphobilinogen. 2 5-Aminolevulinate <=> Porphobilinogen + 2 H2O (R00036, EC 4.2.1.24). Catalysed by porphobilinogen synthase: 121310837.
3) Porphobilinogen <=> Hydroxymethylbilane. 4 Porphobilinogen + H2O <=> Hydroxymethylbilane + 4 Ammonia (R00084, EC 2.5.1.61). Catalysed by hydroxymethylbilane synthase: 121309533.
4) Hydroxymethylbilane <=> Uroporphyrinogen III. Hydroxymethylbilane <=> Uroporphyrinogen III + H2O (R03165, EC 4.2.1.75). Catalysed by uroporphyrinogen-III synthase: uros (121325127).
5) Uroporphyrinogen III <=> Coproporphyrinogen III. Uroporphyrinogen III <=> Coproporphyrinogen III + 4 CO2 (R03197, EC 4.1.1.37). Catalysed by uroporphyrinogen decarboxylase: 121326387, urod (121330894).
6) Coproporphyrinogen III <=> Protoporphyrinogen IX. Coproporphyrinogen III + Oxygen <=> Protoporphyrinogen IX + 2 CO2 + 2 H2O (R03220, EC 1.3.3.3). Catalysed by coproporphyrinogen III oxidase: 121320574, 121328030.
7) Protoporphyrinogen IX <=> Protoporphyrin. Protoporphyrinogen IX + 3 Oxygen <=> Protoporphyrin + 3 Hydrogen peroxide (R03222, EC 1.3.3.4). Catalysed by protoporphyrinogen/coproporphyrinogen III oxidase: ppox (121298668).
8) Protoporphyrin <=> Heme. Protoporphyrin + Fe2+ <=> Heme + 2 H+ (R00310, EC 4.98.1.1). Catalysed by protoporphyrin/coproporphyrin ferrochelatase: 121304527, 121318069.

## C5 isoprenoid biosynthesis, mevalonate pathway (module M00095, complete in this genome)
1) Acetyl-CoA <=> Acetoacetyl-CoA. 2 Acetyl-CoA <=> CoA + Acetoacetyl-CoA (R00238, EC 2.3.1.16, 2.3.1.9). Catalysed by acetyl-CoA C-acetyltransferase: acat1 (121302708), acat2 (121316999); acetyl-CoA acyltransferase 2: acaa2 (121317725), 121327200; acetyl-CoA acyltransferase: 121315589, 121317461; acetyl-CoA acyltransferase 1: acaa1 (121314030).
2) Acetoacetyl-CoA + Acetyl-CoA <=> (S)-3-Hydroxy-3-methylglutaryl-CoA. (S)-3-Hydroxy-3-methylglutaryl-CoA + CoA <=> Acetyl-CoA + H2O + Acetoacetyl-CoA (R01978, EC 2.3.3.10). Catalysed by hydroxymethylglutaryl-CoA synthase: 121300388, 121317171.
3) (S)-3-Hydroxy-3-methylglutaryl-CoA <=> (R)-Mevalonate. (R)-Mevalonate + CoA + 2 NADP+ <=> (S)-3-Hydroxy-3-methylglutaryl-CoA + 2 NADPH + 2 H+ (R02082, EC 1.1.1.34). Catalysed by hydroxymethylglutaryl-CoA reductase (NADPH): 121305348, 121313494.
4) (R)-Mevalonate <=> (R)-5-Phosphomevalonate. ATP + (R)-Mevalonate <=> ADP + (R)-5-Phosphomevalonate (R02245, EC 2.7.1.36). Catalysed by mevalonate kinase: 121296782, 121299935.
5) (R)-5-Phosphomevalonate <=> (R)-5-Diphosphomevalonate. ATP + (R)-5-Phosphomevalonate <=> ADP + (R)-5-Diphosphomevalonate (R03245, EC 2.7.4.2). Catalysed by phosphomevalonate kinase: pmvk (121306972).
6) (R)-5-Diphosphomevalonate <=> Isopentenyl diphosphate. ATP + (R)-5-Diphosphomevalonate <=> ADP + Orthophosphate + Isopentenyl diphosphate + CO2 (R01121, EC 4.1.1.33). Catalysed by diphosphomevalonate decarboxylase: mvda (121296376), 121326140.
7) Isopentenyl diphosphate <=> Dimethylallyl diphosphate (R01123, EC 5.3.3.2). Catalysed by isopentenyl-diphosphate Delta-isomerase: 121310761, 121314081.

## C10-C20 isoprenoid biosynthesis, non-plant eukaryotes (module M00367, complete in this genome)
1) Dimethylallyl diphosphate + Isopentenyl diphosphate <=> Geranyl diphosphate. Dimethylallyl diphosphate + Isopentenyl diphosphate <=> Diphosphate + Geranyl diphosphate (R01658, EC 2.5.1.1). Catalysed by farnesyl diphosphate synthase: fdps (121306997); geranylgeranyl diphosphate synthase, type III: ggps1 (121317205).
2) Geranyl diphosphate + Isopentenyl diphosphate <=> trans,trans-Farnesyl diphosphate. Geranyl diphosphate + Isopentenyl diphosphate <=> Diphosphate + trans,trans-Farnesyl diphosphate (R02003, EC 2.5.1.10). Catalysed by farnesyl diphosphate synthase: fdps; geranylgeranyl diphosphate synthase, type III: ggps1.
3) trans,trans-Farnesyl diphosphate + Isopentenyl diphosphate <=> Geranylgeranyl diphosphate. trans,trans-Farnesyl diphosphate + Isopentenyl diphosphate <=> Diphosphate + Geranylgeranyl diphosphate (R02061, EC 2.5.1.29). Catalysed by geranylgeranyl diphosphate synthase, type III: ggps1.

## Ergocalciferol biosynthesis, FPP => ergosterol/ergocalciferol (module M00102, partly present)
1) trans,trans-Farnesyl diphosphate <=> Presqualene diphosphate. 2 trans,trans-Farnesyl diphosphate <=> Diphosphate + Presqualene diphosphate (R00702, EC 2.5.1.21). Catalysed by farnesyl-diphosphate farnesyltransferase: fdft1 (121315995).
2) Presqualene diphosphate <=> Squalene. Presqualene diphosphate + NADPH + H+ <=> Diphosphate + Squalene + NADP+ (R02872, EC 2.5.1.21). Catalysed by farnesyl-diphosphate farnesyltransferase: fdft1.
3) Squalene <=> (S)-2,3-Epoxysqualene. Squalene + Oxygen + [Reduced NADPH---hemoprotein reductase] <=> (S)-2,3-Epoxysqualene + [Oxidized NADPH---hemoprotein reductase] + H2O (R02874, EC 1.14.14.17). Catalysed by squalene monooxygenase: sqlea (121313129).
4) (S)-2,3-Epoxysqualene <=> Lanosterol (R03199, EC 5.4.99.7). Catalysed by lanosterol synthase: lss (121323023).
5) Lanosterol <=> 4,4-Dimethyl-5alpha-cholesta-8,14,24-trien-3beta-ol. Lanosterol + 3 [Reduced NADPH---hemoprotein reductase] + 3 Oxygen <=> 4,4-Dimethyl-5alpha-cholesta-8,14,24-trien-3beta-ol + Formate + 3 [Oxidized NADPH---hemoprotein reductase] + 4 H2O (R05640, EC 1.14.14.154). Catalysed by sterol 14alpha-demethylase: cyp51a1 (121315018).
6) 4,4-Dimethyl-5alpha-cholesta-8,14,24-trien-3beta-ol <=> 14-Demethyllanosterol. 14-Demethyllanosterol + NADP+ <=> 4,4-Dimethyl-5alpha-cholesta-8,14,24-trien-3beta-ol + NADPH + H+ (R05639, EC 1.3.1.70). Catalysed by Delta14-sterol reductase: tm7sf2 (121310134); Delta14-sterol reductase (lamin-B receptor): lbr (121317139).
7) 14-Demethyllanosterol <=> 4alpha-Methylzymosterol-4-carboxylate. 14-Demethyllanosterol + 6 Ferrocytochrome b5 + 3 Oxygen + 6 H+ <=> 4alpha-Methylzymosterol-4-carboxylate + 6 Ferricytochrome b5 + 4 H2O (R07509, EC 1.14.18.9). Catalysed by methylsterol monooxygenase: msmo1 (121295371).
8) 4alpha-Methylzymosterol-4-carboxylate <=> 3-Keto-4-methylzymosterol. 4alpha-Methylzymosterol-4-carboxylate + NADP+ <=> 3-Keto-4-methylzymosterol + NADPH + H+ + CO2 (R07494, EC 1.1.1.170). Catalysed by sterol-4alpha-carboxylate 3-dehydrogenase (decarboxylating): 121295893, nsdhl (121318722).
9) 3-Keto-4-methylzymosterol <=> 4alpha-Methylzymosterol. 3-Keto-4-methylzymosterol + NADPH + H+ <=> 4alpha-Methylzymosterol + NADP+ (R07495, EC 1.1.1.270). Catalysed by 17beta-estradiol 17-dehydrogenase / 3beta-hydroxysteroid 3-dehydrogenase: 121327382.
10) 4alpha-Methylzymosterol <=> 4alpha-Carboxy-5alpha-cholesta-8,24-dien-3beta-ol. 4alpha-Methylzymosterol + 6 Ferrocytochrome b5 + 3 Oxygen + 6 H+ <=> 4alpha-Carboxy-5alpha-cholesta-8,24-dien-3beta-ol + 6 Ferricytochrome b5 + 4 H2O (R12403, EC 1.14.18.9). Catalysed by methylsterol monooxygenase: msmo1.
11) 4alpha-Carboxy-5alpha-cholesta-8,24-dien-3beta-ol <=> Zymosterone. 4alpha-Carboxy-5alpha-cholesta-8,24-dien-3beta-ol + NADP+ <=> Zymosterone + NADPH + H+ + CO2 (R12404, EC 1.1.1.170). Catalysed by sterol-4alpha-carboxylate 3-dehydrogenase (decarboxylating): 121295893, nsdhl.
12) Zymosterone <=> Zymosterol. Zymosterone + NADPH + H+ <=> Zymosterol + NADP+ (R12405, EC 1.1.1.270). Catalysed by 17beta-estradiol 17-dehydrogenase / 3beta-hydroxysteroid 3-dehydrogenase: 121327382.
13) Zymosterol <=> Fecosterol. Reaction R04427. No gene is listed for this step.
14) Fecosterol => Episterol. Reaction R07497. No gene is listed for this step.
15) Episterol <=> 5-Dehydroepisterol. Episterol + 2 Ferrocytochrome b5 + Oxygen + 2 H+ <=> 5-Dehydroepisterol + 2 Ferricytochrome b5 + 2 H2O (R07491, EC 1.14.19.20). Catalysed by Delta7-sterol 5-desaturase: sc5d (121303985).
16) 5-Dehydroepisterol <=> Ergosta-5,7,22,24(28)-tetraen-3beta-ol. Reaction R07506. No gene is listed for this step.
17) Ergosta-5,7,22,24(28)-tetraen-3beta-ol <=> Ergosterol. Reaction R05641. No gene is listed for this step.
18) Ergosterol => Vitamin D2. Ergosterol + hn <=> Vitamin D2 (R03677). Non-enzymatic.

## Photorespiration (module M00532, partly present)
1) D-Ribulose 1,5-bisphosphate <=> 2-Phosphoglycolate + 3-Phospho-D-glycerate. Reaction R03140. No gene is listed for this step.
2) 2-Phosphoglycolate <=> Glycolate. 2-Phosphoglycolate + H2O <=> Glycolate + Orthophosphate (R01334, EC 3.1.3.18). Catalysed by phosphoglycolate phosphatase: 121300919, pgp (121330603).
3) Glycolate + Oxygen <=> Glyoxylate + Hydrogen peroxide (R00475, EC 1.1.3.15). Catalysed by (S)-2-hydroxy-acid oxidase: hao1 (121316534), 121320745, 121328094.
4) Hydrogen peroxide <=> Oxygen. 2 Hydrogen peroxide <=> Oxygen + 2 H2O (R00009, EC 1.11.1.6). Catalysed by catalase: 121294756, 121329912.
5) From the product of step 3: Glyoxylate + L-Glutamate <=> 2-Oxoglutarate + Glycine. Glycine + 2-Oxoglutarate <=> Glyoxylate + L-Glutamate (R00372, EC 2.6.1.44). Catalysed by alanine-glyoxylate transaminase / (R)-3-amino-2-methylpropionate-pyruvate transaminase: agxt2 (121304721); alanine-glyoxylate transaminase / serine-glyoxylate transaminase / serine-pyruvate transaminase: 121323487, 121326352.
- Alternative to step 5: Glyoxylate => Glycine. L-Alanine + Glyoxylate <=> Pyruvate + Glycine (R00369, EC 2.6.1.44). Catalysed by alanine-glyoxylate transaminase / (R)-3-amino-2-methylpropionate-pyruvate transaminase: agxt2; alanine-glyoxylate transaminase / serine-glyoxylate transaminase / serine-pyruvate transaminase: 121323487, 121326352.
6) Glycine <=> L-Serine. 5,10-Methylenetetrahydrofolate + Glycine + H2O <=> Tetrahydrofolate + L-Serine (R00945, EC 2.1.2.1). Catalysed by glycine hydroxymethyltransferase: shmt1 (121300897), shmt2 (121308993).
7) L-Serine + Glyoxylate <=> Hydroxypyruvate + Glycine (R00588, EC 2.6.1.45). Catalysed by alanine-glyoxylate transaminase / serine-glyoxylate transaminase / serine-pyruvate transaminase: 121323487, 121326352.
8) Hydroxypyruvate <=> D-Glycerate. D-Glycerate + NAD+ <=> Hydroxypyruvate + NADH + H+ (R01388, EC 1.1.1.81). Catalysed by glyoxylate/hydroxypyruvate reductase: 121319411, 121319420. Alternatively: D-Glycerate + NADP+ <=> Hydroxypyruvate + NADPH + H+ (R01392, EC 1.1.1.79, 1.1.1.81). Catalysed by glyoxylate/hydroxypyruvate reductase: 121319411, 121319420.
9) D-Glycerate <=> 3-Phospho-D-glycerate. Reaction R01514. No gene is listed for this step.
10) From the product of step 7: Glycine <=> Ammonia. Glycine + Tetrahydrofolate + NAD+ <=> 5,10-Methylenetetrahydrofolate + Ammonia + CO2 + NADH + H+ (R01221, EC 1.4.1.27). Catalysed by glycine cleavage system P protein (glycine dehydrogenase): 121303240, 121314820; dihydrolipoyl dehydrogenase: 121318328, 121319774; glycine cleavage system T protein (aminomethyltransferase): 121297883, 121329250; glycine cleavage system H protein: 121296630, 121326015.

## Ornithine-ammonia cycle (module M00978, partly present)
1) Ammonia <=> L-Glutamine. ATP + L-Glutamate + Ammonia <=> ADP + Orthophosphate + L-Glutamine (R00253, EC 6.3.1.2). Catalysed by glutamine synthetase: 121309596, 121327221, 121330803.
2) L-Glutamine <=> Carbamoyl phosphate. 2 ATP + L-Glutamine + HCO3- + H2O <=> 2 ADP + Orthophosphate + L-Glutamate + Carbamoyl phosphate (R00575, EC 6.3.5.5). Catalysed by carbamoyl-phosphate synthase / aspartate carbamoyltransferase / dihydroorotase: cad (121315552).
3) Carbamoyl phosphate <=> L-Citrulline. Carbamoyl phosphate + L-Ornithine <=> Orthophosphate + L-Citrulline (R01398, EC 2.1.3.3). Catalysed by ornithine carbamoyltransferase: otc (121320612), 121327516.
4) L-Citrulline <=> N-(L-Arginino)succinate. ATP + L-Citrulline + L-Aspartate <=> AMP + Diphosphate + N-(L-Arginino)succinate (R01954, EC 6.3.4.5). Catalysed by argininosuccinate synthase: ass1 (121309694).
5) N-(L-Arginino)succinate <=> L-Arginine. N-(L-Arginino)succinate <=> Fumarate + L-Arginine (R01086, EC 4.3.2.1). Catalysed by argininosuccinate lyase: asl (121308666).
6) L-Arginine <=> CO2 + Ammonia. Reaction R13308. No gene is listed for this step.

## Glyoxylate cycle (module M00012, partly present)
1) Acetyl-CoA + Oxaloacetate <=> Citrate. Citrate + CoA <=> Acetyl-CoA + H2O + Oxaloacetate (R00351, EC 2.3.3.1). Catalysed by citrate synthase: cs (121308838).
2) Citrate <=> cis-Aconitate. Citrate <=> cis-Aconitate + H2O (R01325, EC 4.2.1.3). Catalysed by aconitate hydratase: aco2 (121309313), aco1 (121321697).
3) cis-Aconitate <=> Isocitrate. Isocitrate <=> cis-Aconitate + H2O (R01900, EC 4.2.1.3). Catalysed by aconitate hydratase: aco2, aco1.
4) Isocitrate <=> Glyoxylate. Reaction R00479. No gene is listed for this step.
5) Acetyl-CoA + Glyoxylate => (S)-Malate. Reaction R00472 or R00473 then R10612. No gene is listed for this step.
6) (S)-Malate <=> Oxaloacetate. (S)-Malate + NAD+ <=> Oxaloacetate + NADH + H+ (R00342, EC 1.1.1.37). Catalysed by malate dehydrogenase: 121316133, 121317257; malate dehydrogenase: mdh2 (121305094).

## Further reactions
- Obtusifoliol <=> 4alpha-Methyl-5alpha-ergosta-8,14,24(28)-trien-3beta-ol. Obtusifoliol + 3 [Reduced NADPH---hemoprotein reductase] + 3 Oxygen <=> 4alpha-Methyl-5alpha-ergosta-8,14,24(28)-trien-3beta-ol + Formate + 3 [Oxidized NADPH---hemoprotein reductase] + 4 H2O (R05731, EC 1.14.14.154). Catalysed by sterol 14alpha-demethylase: cyp51a1.
- 4alpha-Methyl-5alpha-ergosta-8,14,24(28)-trien-3beta-ol <=> 4alpha-Methylfecosterol. 4alpha-Methyl-5alpha-ergosta-8,14,24(28)-trien-3beta-ol + NADPH + H+ <=> 4alpha-Methylfecosterol + NADP+ (R07483, EC 1.3.1.70). Catalysed by Delta14-sterol reductase: tm7sf2.
- 4alpha-Methylfecosterol <=> 24-Methylenelophenol (R07484, EC 5.3.3.5). Catalysed by cholestenol Delta-isomerase: 121307802.
- Delta7-Avenasterol <=> 5-Dehydroavenasterol. Delta7-Avenasterol + 2 Ferrocytochrome b5 + Oxygen + 2 H+ <=> 5-Dehydroavenasterol + 2 Ferricytochrome b5 + 2 H2O (R07486, EC 1.14.19.20). Catalysed by Delta7-sterol 5-desaturase: sc5d.
- 5-Dehydroavenasterol <=> Isofucosterol (R07487, EC 1.3.1.21). Catalysed by 7-dehydrocholesterol reductase: 121294271, 121330286.
- Isofucosterol <=> beta-Sitosterol. Isofucosterol + NADPH + H+ <=> beta-Sitosterol + NADP+ (R07488, EC 1.3.1.-). Catalysed by Delta24-sterol reductase: dhcr24 (121327340), 121330796.
- 5-Dehydroepisterol <=> 24-Methylenecholesterol (R07492, EC 1.3.1.21). Catalysed by 7-dehydrocholesterol reductase: 121294271, 121330286.
- 24-Methylenecholesterol <=> Campesterol. 24-Methylenecholesterol + NADPH + H+ <=> Campesterol + NADP+ (R07493, EC 1.3.1.-). Catalysed by Delta24-sterol reductase: dhcr24, 121330796.
- OPC8-CoA <=> trans-2-Enoyl-OPC8-CoA. OPC8-CoA + FAD <=> trans-2-Enoyl-OPC8-CoA + FADH2 (R07888, EC 1.3.3.6). Catalysed by acyl-CoA oxidase: acox1 (121295331), 121324953.
- 3-Oxo-OPC8-CoA <=> OPC6-CoA. OPC6-CoA + Acetyl-CoA <=> CoA + 3-Oxo-OPC8-CoA (R07891, EC 2.3.1.16). Catalysed by acetyl-CoA acyltransferase 1: acaa1.
- OPC6-CoA <=> trans-2-Enoyl-OPC6-CoA. OPC6-CoA + FAD <=> trans-2-Enoyl-OPC6-CoA + FADH2 (R07892, EC 1.3.3.6). Catalysed by acyl-CoA oxidase: acox1, 121324953.
- 3-Oxo-OPC6-CoA <=> OPC4-CoA. OPC4-CoA + Acetyl-CoA <=> CoA + 3-Oxo-OPC6-CoA (R07895, EC 2.3.1.16). Catalysed by acetyl-CoA acyltransferase 1: acaa1.
- OPC4-CoA <=> trans-2-Enoyl-OPC4-CoA. OPC4-CoA + FAD <=> trans-2-Enoyl-OPC4-CoA + FADH2 (R07896, EC 1.3.3.6). Catalysed by acyl-CoA oxidase: acox1, 121324953.
- 3-Oxo-OPC4-CoA <=> (+)-7-Isojasmonic acid CoA. (+)-7-Isojasmonic acid CoA + Acetyl-CoA <=> CoA + 3-Oxo-OPC4-CoA (R07899, EC 2.3.1.16). Catalysed by acetyl-CoA acyltransferase 1: acaa1.
- 3-Methyl-2-oxobutanoic acid <=> L-Valine. L-Valine + 2-Oxoglutarate <=> 3-Methyl-2-oxobutanoic acid + L-Glutamate (R01214, EC 2.6.1.42). Catalysed by branched-chain amino acid aminotransferase: 121305960, 121318383, 121319717.
- (S)-3-Methyl-2-oxopentanoic acid <=> L-Isoleucine. L-Isoleucine + 2-Oxoglutarate <=> (S)-3-Methyl-2-oxopentanoic acid + L-Glutamate (R02199, EC 2.6.1.42). Catalysed by branched-chain amino acid aminotransferase: 121305960, 121318383, 121319717.
- L-Glutamate <=> L-Glutamyl-tRNA(Glu). tRNA(Glu) + L-Glutamate + ATP <=> L-Glutamyl-tRNA(Glu) + Diphosphate + AMP (R05578, EC 6.1.1.17). Catalysed by glutamyl-tRNA synthetase: ears2 (121300768); bifunctional glutamyl/prolyl-tRNA synthetase: 121316204, 121317333.
- Riboflavin <=> FMN. ATP + Riboflavin <=> ADP + FMN (R00549, EC 2.7.1.26). Catalysed by riboflavin kinase: rfk (121318947).
- FMN <=> FAD. ATP + FMN <=> Diphosphate + FAD (R00161, EC 2.7.7.2). Catalysed by FAD synthetase: flad1 (121309908).
- 4-Hydroxybenzoate + all-trans-Polyprenyl diphosphate <=> 4-Hydroxy-3-polyprenylbenzoate. all-trans-Polyprenyl diphosphate + 4-Hydroxybenzoate <=> 4-Hydroxy-3-polyprenylbenzoate + Diphosphate (R05000, EC 2.5.1.39). Catalysed by 4-hydroxybenzoate polyprenyltransferase: 121301321.
- 2-Methoxy-6-all-trans-polyprenyl-1,4-benzoquinol <=> 5-Methoxy-2-methyl-3-(all-trans-polyprenyl)benzene-1,4-diol. S-Adenosyl-L-methionine + 2-Methoxy-6-all-trans-polyprenyl-1,4-benzoquinol <=> S-Adenosyl-L-homocysteine + 5-Methoxy-2-methyl-3-(all-trans-polyprenyl)benzene-1,4-diol (R09737, EC 2.1.1.201). Catalysed by 2-methoxy-6-polyprenyl-1,4-benzoquinol methylase: 121307695, 121307754.
- 5-Methoxy-2-methyl-3-(all-trans-polyprenyl)benzene-1,4-diol <=> 3-Demethylubiquinol. 5-Methoxy-2-methyl-3-(all-trans-polyprenyl)benzene-1,4-diol + Reduced acceptor + Oxygen <=> 3-Demethylubiquinol + Acceptor + H2O (R12067, EC 1.14.99.60). Catalysed by 3-demethoxyubiquinol 3-hydroxylase: coq7 (121330505).
- D-Fructose 6-phosphate <=> D-Mannose 6-phosphate. D-Mannose 6-phosphate <=> D-Fructose 6-phosphate (R00772, EC 5.3.1.8). Catalysed by mannose-6-phosphate isomerase: 121294382.
- D-Mannose 6-phosphate <=> D-Mannose 1-phosphate (R01818, EC 5.4.2.8). Catalysed by phosphomannomutase: 121301221, pmm2 (121301639), 121306054, 121306225.
- D-Mannose 1-phosphate <=> GDP-mannose. GTP + D-Mannose 1-phosphate <=> Diphosphate + GDP-mannose (R00885, EC 2.7.7.13). Catalysed by mannose-1-phosphate guanylyltransferase: 121298057, 121322309, 121328227.
- L-Methionine <=> S-Adenosyl-L-methionine. Orthophosphate + Diphosphate + S-Adenosyl-L-methionine <=> ATP + L-Methionine + H2O (R00177, EC 2.5.1.6). Catalysed by S-adenosylmethionine synthetase: 121297419, 121302336, mat2aa (121303127), mat2al (121316571), 121324678, mat1a (121325926).
- meso-2,6-Diaminoheptanedioate <=> L-Lysine. meso-2,6-Diaminoheptanedioate <=> L-Lysine + CO2 (R00451, EC 4.1.1.20). Catalysed by diaminopimelate decarboxylase: 121317830.
- L-Tryptophan <=> Tryptamine. L-Tryptophan <=> Tryptamine + CO2 (R00685, EC 4.1.1.105, 4.1.1.28). Catalysed by aromatic-L-amino-acid/L-tryptophan decarboxylase: 121313363, 121314798.
- Amylose <=> Starch (R02110, EC 2.4.1.18). Catalysed by 1,4-alpha-glucan branching enzyme: 121320401, 121327677.
- L-Aspartate <=> beta-Alanine. L-Aspartate <=> beta-Alanine + CO2 (R00489, EC 4.1.1.11, 4.1.1.15). Catalysed by glutamate decarboxylase: 121312134, 121312748, 121314124, 121314210, 121322290, 121323657; sulfinoalanine decarboxylase / aspartate 1-decarboxylase: csad (121308917), 121312912, 121314715.
- dTDP-glucose <=> dTDP-4-oxo-6-deoxy-D-glucose. dTDP-glucose <=> dTDP-4-oxo-6-deoxy-D-glucose + H2O (R06513, EC 4.2.1.46). Catalysed by dTDP-glucose 4,6-dehydratase: 121320908, 121327892.
- Phenylpyruvate <=> L-Phenylalanine. L-Phenylalanine + 2-Oxoglutarate <=> Phenylpyruvate + L-Glutamate (R00694, EC 2.6.1.1, 2.6.1.5). Catalysed by tyrosine aminotransferase: 121296569, 121325490; aspartate aminotransferase, cytoplasmic: got1l1 (121302475), got1 (121321912), 121325784; aspartate aminotransferase, mitochondrial: 121325787.
- 24-Methylenecholesterol <=> 24-epi-Campesterol. 24-Methylenecholesterol + NADPH + H+ <=> 24-epi-Campesterol + NADP+ (R11096, EC 1.3.1.-). Catalysed by Delta24-sterol reductase: dhcr24, 121330796.
- trans,trans-Farnesyl diphosphate <=> ditrans,polycis-Polyprenyl diphosphate. trans,trans-Farnesyl diphosphate + n Isopentenyl diphosphate <=> ditrans,polycis-Polyprenyl diphosphate + n Diphosphate (R05556, EC 2.5.1.87). Catalysed by ditrans,polycis-polyprenyl diphosphate synthase: dhdds (121303250); dehydrodolichyl diphosphate syntase complex subunit NUS1: 121316175, 121317307.
- trans,trans-Farnesyl diphosphate <=> all-trans-Decaprenyl diphosphate. trans,trans-Farnesyl diphosphate + 7 Isopentenyl diphosphate <=> all-trans-Decaprenyl diphosphate + 7 Diphosphate (R09249, EC 2.5.1.91). Catalysed by decaprenyl-diphosphate synthase subunit 1: 121312081, 121314120; decaprenyl-diphosphate synthase subunit 2: pdss2 (121317411).
- trans,trans-Farnesyl diphosphate <=> S-Farnesyl protein. trans,trans-Farnesyl diphosphate + Protein-cysteine <=> S-Farnesyl protein + Diphosphate (R09844, EC 2.5.1.58). Catalysed by protein farnesyltransferase subunit beta: 121324820, 121329662; protein farnesyltransferase/geranylgeranyltransferase type-1 subunit alpha: fnta (121323495).
- S-Farnesyl protein <=> Protein C-terminal S-farnesyl-L-cysteine. S-Farnesyl protein + H2O <=> Protein C-terminal S-farnesyl-L-cysteine + Peptide (R09845, EC 3.4.24.84). Catalysed by STE24 endopeptidase: zmpste24 (121308247); intramembrane prenyl-peptidase: rce1a (121306238), 121310463.
- Protein C-terminal S-farnesyl-L-cysteine <=> Protein C-terminal S-farnesyl-L-cysteine methyl ester. S-Adenosyl-L-methionine + Protein C-terminal S-farnesyl-L-cysteine <=> S-Adenosyl-L-homocysteine + Protein C-terminal S-farnesyl-L-cysteine methyl ester (R04496, EC 2.1.1.100). Catalysed by protein-S-isoprenylcysteine O-methyltransferase: 121329121, 121329172.
- Farnesylcysteine <=> 2-trans,6-trans-Farnesal. Farnesylcysteine + Oxygen + H2O <=> 2-trans,6-trans-Farnesal + L-Cysteine + Hydrogen peroxide (R09562, EC 1.8.3.5, 1.8.3.6). Catalysed by prenylcysteine oxidase / farnesylcysteine lyase: 121302340, 121303146.
- Lanosterol <=> 4,4-Dimethyl-5alpha-cholesta-8,14,24-trien-3beta-ol. Lanosterol + 6 Reduced ferredoxin + 6 H+ + 3 Oxygen <=> 4,4-Dimethyl-5alpha-cholesta-8,14,24-trien-3beta-ol + Formate + 6 Oxidized ferredoxin + 4 H2O (R12323, EC 1.14.15.36). Catalysed by sterol 14alpha-demethylase: cyp51a1.
- Zymosterol <=> 5alpha-Cholest-8-en-3beta-ol. Zymosterol + NADPH + H+ <=> 5alpha-Cholest-8-en-3beta-ol + NADP+ (R07498, EC 1.3.1.72). Catalysed by Delta24-sterol reductase: dhcr24, 121330796.
- Acyl-carrier protein + Malonyl-CoA <=> Malonyl-[acyl-carrier protein]. Malonyl-CoA + Acyl-carrier protein <=> CoA + Malonyl-[acyl-carrier protein] (R01626, EC 2.3.1.39). Catalysed by [acyl-carrier-protein] S-malonyltransferase: mcat (121318449).
- Acetyl-CoA + Oxaloacetate <=> Citrate. ATP + Citrate + CoA <=> ADP + Orthophosphate + Acetyl-CoA + Oxaloacetate (R00352, EC 2.3.3.8). Catalysed by ATP citrate (pro-S)-lyase: 121301860, 121324381.
- Acetyl-CoA <=> Malonyl-CoA. ATP + Acetyl-CoA + HCO3- <=> ADP + Orthophosphate + Malonyl-CoA (R00742, EC 6.4.1.2). Catalysed by acetyl-CoA carboxylase / biotin carboxylase 2: 121307729; acetyl-CoA carboxylase / biotin carboxylase 1: 121305083, 121308805.
- Acetaldehyde <=> Acetate. Acetaldehyde + NAD+ + H2O <=> Acetate + NADH + H+ (R00710, EC 1.2.1.3). Catalysed by aldehyde dehydrogenase (NAD+): 121297199, 121300056, 121308599; aldehyde dehydrogenase family 9 member A1: 121326944; aldehyde dehydrogenase family 7 member A1: aldh7a1 (121302406), 121315548.
- Acetate <=> Acetyl-CoA. ATP + Acetate + CoA <=> AMP + Diphosphate + Acetyl-CoA (R00235, EC 6.2.1.1). Catalysed by acetyl-CoA synthetase: 121298056, acss2l (121313534), 121315771, 121316872, 121319283, 121329986.
- Propanoyl-CoA + Acetyl-CoA <=> 2-Methylacetoacetyl-CoA. Propanoyl-CoA + Acetyl-CoA <=> CoA + 2-Methylacetoacetyl-CoA (R00927, EC 2.3.1.16). Catalysed by acetyl-CoA acyltransferase 2: acaa2, 121327200; acetyl-CoA acyltransferase: 121315589, 121317461; acetyl-CoA acyltransferase 1: acaa1.
- cis-beta-D-Glucosyl-2-hydroxycinnamate <=> cis-2-Hydroxycinnamate. cis-beta-D-Glucosyl-2-hydroxycinnamate + H2O <=> cis-2-Hydroxycinnamate + D-Glucose (R04998, EC 3.2.1.21). Catalysed by beta-glucosidase: gba3 (121324319).
- Acetaldehyde <=> Acetate. Acetaldehyde + NADP+ + H2O <=> Acetate + NADPH + H+ (R00711, EC 1.2.1.5). Catalysed by aldehyde dehydrogenase (NAD(P)+): aldh3b4 (121297054), aldh3b1 (121302117).
- Very-long-chain acyl-CoA + Malonyl-CoA <=> Very-long-chain 3-oxoacyl-CoA. Very-long-chain acyl-CoA + Malonyl-CoA <=> Very-long-chain 3-oxoacyl-CoA + CO2 + CoA (R10825, EC 2.3.1.199). Catalysed by elongation of very long chain fatty acids protein 6: 121295617, 121321918, 121322460, 121325713; elongation of very long chain fatty acids protein 2: 121313048, 121314530; elongation of very long chain fatty acids protein 5: 121315755, elovl5 (121316855); elongation of very long chain fatty acids protein 1: 121327249, 121330968; elongation of very long chain fatty acids protein 4: 121316262, 121317389, elovl8b (121326473); elongation of very long chain fatty acids protein 7: 121300814, 121316835.
- Malonyl-CoA <=> Dodecanoyl-[acyl-carrier protein]. Malonyl-CoA + Acetyl-CoA <=> Dodecanoyl-[acyl-carrier protein] (R11671). Catalysed by [acyl-carrier-protein] S-malonyltransferase: mcat.
- 4-Hydroxybenzoate + all-trans-Nonaprenyl diphosphate <=> 3-Nonaprenyl-4-hydroxybenzoate. all-trans-Nonaprenyl diphosphate + 4-Hydroxybenzoate <=> Diphosphate + 3-Nonaprenyl-4-hydroxybenzoate (R07273, EC 2.5.1.39). Catalysed by 4-hydroxybenzoate polyprenyltransferase: 121301321.
- (9Z,12Z,15Z)-Octadecatrienoic acid <=> Stearidonic acid. (9Z,12Z,15Z)-Octadecatrienoic acid + Reduced acceptor + Oxygen <=> Stearidonic acid + Acceptor + 2 H2O (R07861, EC 1.14.19.-). Catalysed by acyl-CoA 6-desaturase (Delta-6 desaturase): 121330343.
- L-Aspartate <=> Oxaloacetate. L-Aspartate + 2-Oxoglutarate <=> Oxaloacetate + L-Glutamate (R00355, EC 2.6.1.1). Catalysed by aspartate aminotransferase, cytoplasmic: got1l1, got1, 121325784; aspartate aminotransferase, mitochondrial: 121325787.
- Pyruvate <=> Phosphoenolpyruvate. ATP + Pyruvate <=> ADP + Phosphoenolpyruvate (R00200, EC 2.7.1.40). Catalysed by pyruvate kinase: 121294682, 121299263, pklr (121307006).
- Pyruvate <=> Acetyl-CoA. Pyruvate + CoA + NAD+ <=> Acetyl-CoA + CO2 + NADH + H+ (R00209, EC 1.2.1.104). Catalysed by pyruvate dehydrogenase E1 component subunit alpha: 121302735; pyruvate dehydrogenase E1 component subunit beta: 121298340, 121329097; dihydrolipoyl dehydrogenase: 121318328, 121319774; pyruvate dehydrogenase E2 component (dihydrolipoyllysine-residue acetyltransferase): dlat (121304058).
